One subsystem of Brevundimonas-naejangsanensis (paromita98/RECONSTRUCTION-OF-GENOME-SCALE-METABOLIC-MODEL), a genome-scale metabolic model of Brevundimonas naejangsanensis: 3 reactions and 2 genes.

reaction | equation | compartment | EC | gene rule | PMID
(2R,3S)-3-methylmalate:NAD+ oxidoreductase | NAD + D-erythro-3-Methylmalate → CO2 + NADH + 2-Oxobutyrate | cytosol | 1.1.1.85 | NZ_CP032707_1_1278377_1277340 or NZ_CP032707_1_2025065_2023989 | -
3-Isopropylmalate:NAD+ oxidoreductase | NAD + 3-Isopropylmalate ⇌ H+ + NADH + 2-isopropyl-3-oxosuccinate | cytosol | 1.1.1.85 | NZ_CP032707_1_1278377_1277340 or NZ_CP032707_1_2025065_2023989 | -
3-isopropylmalate dehydrogenase | NAD + 3-Isopropylmalate → CO2 + NADH + 4MOP | cytosol | 1.1.1.85 | NZ_CP032707_1_1278377_1277340 or NZ_CP032707_1_2025065_2023989 | -

Subsystem: aliphatic glucosinolate biosynthesis, side chain elongation cycle